One subsystem of Andres (Talon-Jost/SynCom), a genome-scale metabolic model of an organism or community that the file does not name: 3 reactions and 1 gene.

- UDP-glucose <=> UDP-galactose in the cytosol. UDPglucose 4-epimerase (EC 5.1.3.2), encoded by gnl_DSMZ_unitig_0_quiver_consensus_4967568_4968578. MetaNetX MNXR105057.
- UDP-N-acetylglucosamine <=> UDP-N-acetyl-D-galactosamine in the cytosol. UDP-N-acetyl-D-glucosamine 4-epimerase (EC 5.1.3.7), encoded by gnl_DSMZ_unitig_0_quiver_consensus_4967568_4968578. KEGG R00418; MetaNetX MNXR105027.
- dTDPglucose <=> dTDP-galactose in the cytosol. dTDPglucose 4-epimerase (EC 5.1.3.2), encoded by gnl_DSMZ_unitig_0_quiver_consensus_4967568_4968578. KEGG R02984; MetaNetX MNXR107867.

Subsystem: mycolyl-arabinogalactan-peptidoglycan complex biosynthesis